Phenylalanine, tyrosine and tryptophan biosynthesis in Gallibacterium anatis (strain UMN179)
Subsystem of Path2Models BMID000000141835, a genome-scale metabolic model of Gallibacterium anatis (strain UMN179). It holds 29 reactions and 37 genes.
The model assigns no subsystems; reactions are grouped by the KEGG pathway of their KEGG reaction, so a group may be only a fragment of its pathway. Arrows are two-way because the pipeline did not curate directions.

1. L-serine hydro-lyase [adding 1-C-(indol-3-yl)glycerol 3-phosphate; L-tryptophan and glyceraldehyde-3-phosphate-forming] (MNXR5139_i), EC 4.2.1.20
   H2O + D-glyceraldehyde 3-phosphate + L-tryptophan zwitterion <=> L-serine + (1S,2R)-1-C-(indol-3-yl)glycerol 3-phosphate(2-)  (intracellular)
   Genes: UMN179_00016 or UMN179_00017 or MetaCyc_GHKG_16_MONOMER
   KEGG R02722

2. (1S,2R)-1-C-(indol-3-yl)glycerol 3-phosphate D-glyceraldehyde-3-phosphate-lyase (MNXR5141_i), EC 4.1.2.8, 4.2.1.20
   indole + D-glyceraldehyde 3-phosphate <=> (1S,2R)-1-C-(indol-3-yl)glycerol 3-phosphate(2-)  (intracellular)
   Genes: UMN179_00016 or MetaCyc_GHKG_15_MONOMER or MetaCyc_GHKG_16_MONOMER
   KEGG R02340

3. 1-(2-Carboxyphenylamino)-1-deoxy-D-ribulose-5-phosphate carboxy-lyase(cyclizing) (MNXR3091_i), EC 4.1.1.48
   H(+) + 1-(2-carboxylatophenylamino)-1-deoxy-D-ribulose 5-phosphate(3-) <=> CO(2) + H2O + (1S,2R)-1-C-(indol-3-yl)glycerol 3-phosphate(2-)  (intracellular)
   Genes: UMN179_00018 or MetaCyc_GHKG_17_MONOMER
   KEGG R03508

4. prephenate hydro-lyase (decarboxylating; phenylpyruvate-forming) (MNXR4404_i), EC 1.3.1.12, 4.2.1.51, 4.2.1.91
   H(+) + prephenate <=> CO(2) + H2O + keto-phenylpyruvate  (intracellular)
   Genes: UMN179_01396 or MetaCyc_GHKG_1446_MONOMER
   KEGG R01373

5. L-arogenate hydro-lyase (decarboxylating; L-phenylalanine-forming) (MNXR8552_i), EC 4.2.1.51, 4.2.1.91
   H(+) + L-arogenate(1-) <=> CO(2) + H2O + L-phenylalanine  (intracellular)
   Genes: UMN179_01396
   KEGG R00691

6. Prephenate:NAD+ oxidoreductase(decarboxylating) (MNXR4402_i), EC 1.3.1.12, 1.3.1.43, 1.3.1.52
   prephenate + NAD(+) <=> NADH(2-) + CO(2) + 3-(4-hydroxyphenyl)pyruvate  (intracellular)
   Genes: UMN179_00180 or MetaCyc_GHKG_181_MONOMER
   KEGG R01728

7. L-tyrosine:2-oxoglutarate aminotransferase (MNXR32524_i), EC 2.6.1.1, 2.6.1.5, 2.6.1.57, 2.6.1.9
   2-oxoglutarate + L-tyrosine zwitterion <=> 3-(4-hydroxyphenyl)pyruvate + L-glutamate  (intracellular)
   Genes: UMN179_02246 or UMN179_01800 or UMN179_02055
   KEGG R00734

8. Prephenate:NADP+ oxidoreductase(decarboxylating) (MNXR4403_i), EC 1.3.1.13, 1.3.1.43
   CO(2) + 3-(4-hydroxyphenyl)pyruvate + NADPH <=> NADP(+) + prephenate  (intracellular)
   Genes: UMN179_00180 or MetaCyc_GHKG_181_MONOMER
   KEGG R01730

9. Shikimate:NADP+ 3-oxidoreductase (MNXR55917_i), EC 1.1.1.25, 1.1.1.282
   H(+) + NADPH + 3-Dehydroshikimate <=> NADP(+) + shikimate  (intracellular)
   Genes: UMN179_01409 or MetaCyc_GHKG_1459_MONOMER
   KEGG R02413

10. ATP:shikimate 3-phosphotransferase (MNXR4842_i), EC 2.7.1.71
   H(+) + 3-phosphoshikimate + ADP <=> ATP + shikimate  (intracellular)
   Genes: UMN179_01488 or MetaCyc_GHKG_1538_MONOMER
   KEGG R02412

11. Shikimate:pyrroloquinoline-quinone 3-oxidoreductase (MNXR59365_i), EC 1.1.5.8, 1.1.99.25
   3-Dehydroshikimate + pyrroloquinoline quinol(3-) <=> pyrroloquinoline quinone + shikimate  (intracellular)
   Genes: UMN179_01409
   KEGG R02415

12. shikimate:NAD+ 3-oxidoreductase (MNXR56274_i), EC 1.1.1.-, 1.1.1.25, 1.1.1.282
   H(+) + NADH(2-) + 3-Dehydroshikimate <=> shikimate + NAD(+)  (intracellular)
   Genes: UMN179_01409
   KEGG R06847

13. L-phenylalanine:NAD+ oxidoreductase (deaminating) (MNXR7121_i), EC 1.4.1.20, 1.4.1.9
   H2O + NAD(+) + L-phenylalanine <=> H(+) + NADH(2-) + NH4(+) + keto-phenylpyruvate  (intracellular)
   Genes: UMN179_01800 or UMN179_02055 or UMN179_02246
   KEGG R00688

14. chorismate pyruvate-lyase (amino-accepting; anthranilate-forming) (MNXR729_i), EC 4.1.3.27
   H(+) + anthranilate + H2O + pyruvate <=> NH4(+) + chorismate(2-)  (intracellular)
   Genes: UMN179_00020 or UMN179_00021
   KEGG R00985

15. 5-O-(1-Carboxyvinyl)-3-phosphoshikimate phosphate-lyase (chorismate-forming) (MNXR1160_i), EC 4.2.3.5
   chorismate(2-) + phosphate <=> 5-O-(1-carboxylatovinyl)-3-phosphonatoshikimate  (intracellular)
   Genes: UMN179_02007 or MetaCyc_GHKG_2061_MONOMER
   KEGG R01714

16. Phosphoenolpyruvate:3-phosphoshikimate 5-O-(1-carboxyvinyl)-transferase (MNXR4464_i), EC 2.5.1.19
   3-phosphoshikimate + phosphoenolpyruvate <=> 5-O-(1-carboxylatovinyl)-3-phosphonatoshikimate + phosphate  (intracellular)
   Genes: UMN179_02054 or MetaCyc_GHKG_2108_MONOMER
   KEGG R03460

17. Chorismate pyruvate-lyase (amino-accepting) (MNXR32743_i), EC 4.1.3.27
   H(+) + anthranilate + pyruvate + L-glutamate <=> chorismate(2-) + L-glutamine zwitterion  (intracellular)
   Genes: UMN179_00020 or UMN179_00021 or MetaCyc_GHKG_920_MONOMER
   KEGG R00986

18. Chorismate pyruvatemutase (MNXR1159_i), EC 5.4.99.5
   chorismate(2-) <=> prephenate  (intracellular)
   Genes: UMN179_00180 or UMN179_01396 or MetaCyc_GHKG_181_MONOMER or MetaCyc_GHKG_1446_MONOMER
   KEGG R01715

19. L-Phenylalanine:oxygen oxidoreductase (deaminating) (MNXR10200_i), EC 1.4.3.2
   H2O + dioxygen + L-phenylalanine <=> NH4(+) + keto-phenylpyruvate + hydrogen peroxide  (intracellular)
   Genes: UMN179_01800 or UMN179_02055 or UMN179_02246
   KEGG R00689

20. L-Tyrosine:oxygen oxidoreductase (deaminating) (MNXR14134_i), EC 1.4.3.2
   H(+) + H2O + dioxygen + L-tyrosine zwitterion <=> H(+) + NH4(+) + 3-(4-hydroxyphenyl)pyruvate + hydrogen peroxide  (intracellular)
   Genes: UMN179_01800 or UMN179_02055 or UMN179_02246
   KEGG R00729

21. L-tyrosine:pyruvate aminotransferase (MNXR18726_i), EC 2.6.1.58
   pyruvate + L-tyrosine zwitterion <=> 3-(4-hydroxyphenyl)pyruvate + L-alanine zwitterion  (intracellular)
   Genes: UMN179_01800 or UMN179_02055 or UMN179_02246
   KEGG R09254

22. L-phenylalanine:pyruvate aminotransferase (MNXR8072_i), EC 2.6.1.58
   pyruvate + L-phenylalanine <=> keto-phenylpyruvate + L-alanine zwitterion  (intracellular)
   Genes: UMN179_01800 or UMN179_02055 or UMN179_02246
   KEGG R00692

23. L-Phenylalanine:2-oxoglutarate aminotransferase (MNXR32168_i), EC 2.6.1.1, 2.6.1.24, 2.6.1.42, 2.6.1.5, 2.6.1.57, 2.6.1.58, 2.6.1.60, 2.6.1.7, 2.6.1.9
   2-oxoglutarate + L-phenylalanine <=> keto-phenylpyruvate + L-glutamate  (intracellular)
   Genes: UMN179_01800 or UMN179_02055 or UMN179_02246 or MetaCyc_GHKG_638_MONOMER or MetaCyc_GHKG_2301_MONOMER
   KEGG R00694

24. L-serine hydro-lyase (adding indole; L-tryptophan-forming) (MNXR5140_i), EC 4.2.1.122, 4.2.1.20
   H2O + L-tryptophan zwitterion <=> indole + L-serine  (intracellular)
   Genes: UMN179_00017 or UMN179_00016 or MetaCyc_GHKG_16_MONOMER
   KEGG R00674

25. Phosphoenolpyruvate:D-erythrose-4-phosphate C-(1-carboxyvinyl)transferase (phosphate hydrolysing, 2-carboxy-2-oxoethyl-forming) (MNXR1486_i), EC 2.5.1.54, 4.1.2.15
   H2O + D-erythrose 4-phosphate(2-) + phosphoenolpyruvate <=> 7-phospho-2-dehydro-3-deoxy-D-arabino-heptonate + phosphate  (intracellular)
   Genes: UMN179_00181 or UMN179_02226 or MetaCyc_GHKG_182_MONOMER or MetaCyc_GHKG_2281_MONOMER
   KEGG R01826

26. 2-Dehydro-3-deoxy-D-arabino-heptonate 7-phosphate phosphate-lyase (cyclyzing) (MNXR1594_i), EC 4.2.3.4, 4.6.1.3
   (-)-3-dehydroquinate + phosphate <=> 7-phospho-2-dehydro-3-deoxy-D-arabino-heptonate  (intracellular)
   Genes: UMN179_01487 or MetaCyc_GHKG_1537_MONOMER
   KEGG R03083

27. N-(5-Phospho-D-ribosyl)anthranilate:pyrophosphate phosphoribosyl-transferase (MNXR55047_i), EC 2.4.2.18
   anthranilate + 5-phosphoribosyl diphosphate <=> diphosphate(3-) + N-(5-phosphonato-beta-D-ribosyl)anthranilate  (intracellular)
   Genes: UMN179_00019 or MetaCyc_GHKG_18_MONOMER or MetaCyc_GHKG_567_MONOMER
   KEGG R01073

28. N-(5-Phospho-beta-D-ribosyl)anthranilate ketol-isomerase (MNXR4422_i), EC 5.3.1.24
   N-(5-phosphonato-beta-D-ribosyl)anthranilate <=> 1-(2-carboxylatophenylamino)-1-deoxy-D-ribulose 5-phosphate(3-)  (intracellular)
   Genes: UMN179_00018 or MetaCyc_GHKG_17_MONOMER
   KEGG R03509

29. 3-Dehydroquinate hydro-lyase (MNXR55233_i), EC 4.2.1.10
   H2O + 3-Dehydroshikimate <=> (-)-3-dehydroquinate  (intracellular)
   Genes: UMN179_01468 or MetaCyc_GHKG_1518_MONOMER
   KEGG R03084

Genes: UMN179_00016, UMN179_00017, MetaCyc_GHKG_16_MONOMER, UMN179_02246, UMN179_01800, UMN179_02055, MetaCyc_GHKG_638_MONOMER, MetaCyc_GHKG_2301_MONOMER, UMN179_00181, UMN179_02226, MetaCyc_GHKG_182_MONOMER, MetaCyc_GHKG_2281_MONOMER, UMN179_02007, MetaCyc_GHKG_2061_MONOMER, MetaCyc_GHKG_15_MONOMER, UMN179_00018, MetaCyc_GHKG_17_MONOMER, UMN179_00019, MetaCyc_GHKG_18_MONOMER, MetaCyc_GHKG_567_MONOMER, UMN179_00020, UMN179_00021, MetaCyc_GHKG_920_MONOMER, UMN179_00180, UMN179_01396, MetaCyc_GHKG_181_MONOMER, MetaCyc_GHKG_1446_MONOMER, UMN179_02054, MetaCyc_GHKG_2108_MONOMER, UMN179_01488, MetaCyc_GHKG_1538_MONOMER, UMN179_01409, MetaCyc_GHKG_1459_MONOMER, UMN179_01468, MetaCyc_GHKG_1518_MONOMER, UMN179_01487, MetaCyc_GHKG_1537_MONOMER